A KEGG organism pathway
Organism: Mycobacterium tuberculosis CAS/NITR204 (Prokaryotes > Bacteria > Actinomycetota > Mycobacterium)
The steps and any description are KEGG's general ones. This genome's genes are matched to them by orthology.

Reaction sequence 1
1) Chorismate => Anthranilate. Chorismate + Ammonia <=> Anthranilate + Pyruvate + H2O (R00985, EC 4.1.3.27). Catalysed by anthranilate synthase component I: J113_11175. Alternatively: Chorismate + L-Glutamine <=> Anthranilate + Pyruvate + L-Glutamate (R00986, EC 4.1.3.27). Catalysed by anthranilate synthase component I: J113_11175.
2) Anthranilate <=> N-(5-Phospho-D-ribosyl)anthranilate. N-(5-Phospho-D-ribosyl)anthranilate + Diphosphate <=> Anthranilate + 5-Phospho-alpha-D-ribose 1-diphosphate (R01073, EC 2.4.2.18). Catalysed by anthranilate phosphoribosyltransferase: trpD (J113_15220).
3) N-(5-Phospho-D-ribosyl)anthranilate <=> 1-(2-Carboxyphenylamino)-1-deoxy-D-ribulose 5-phosphate (R03509, EC 5.3.1.24). Catalysed by phosphoribosyl isomerase A: J113_11140.
4) 1-(2-Carboxyphenylamino)-1-deoxy-D-ribulose 5-phosphate <=> Indoleglycerol phosphate. 1-(2-Carboxyphenylamino)-1-deoxy-D-ribulose 5-phosphate <=> Indoleglycerol phosphate + CO2 + H2O (R03508, EC 4.1.1.48). Catalysed by indole-3-glycerol phosphate synthase: trpC (J113_11190).
5) Indoleglycerol phosphate <=> L-Tryptophan. L-Serine + Indoleglycerol phosphate <=> L-Tryptophan + D-Glyceraldehyde 3-phosphate + H2O (R02722, EC 4.2.1.20). Catalysed by tryptophan synthase alpha chain: trpA (J113_11200); tryptophan synthase beta chain: J113_11195.

Reaction sequence 2 (genes listed for only part of it)
1) Phosphoenolpyruvate + D-Erythrose 4-phosphate => 2-Dehydro-3-deoxy-D-arabino-heptonate 7-phosphate. Phosphoenolpyruvate + D-Erythrose 4-phosphate + H2O <=> 2-Dehydro-3-deoxy-D-arabino-heptonate 7-phosphate + Orthophosphate (R01826, EC 2.5.1.54). Catalysed by 3-deoxy-7-phosphoheptulonate synthase: J113_15115.
2) 2-Dehydro-3-deoxy-D-arabino-heptonate 7-phosphate => 3-Dehydroquinate. 2-Dehydro-3-deoxy-D-arabino-heptonate 7-phosphate <=> 3-Dehydroquinate + Orthophosphate (R03083, EC 4.2.3.4). Catalysed by 3-dehydroquinate synthase: aroB (J113_17730).
3) 3-Dehydroquinate <=> 3-Dehydroshikimate. Reaction R03084. No gene is listed for this step.
4) 3-Dehydroshikimate <=> Shikimate. Reaction R02413. No gene is listed for this step.
5) Shikimate => Shikimate 3-phosphate. ATP + Shikimate <=> ADP + Shikimate 3-phosphate (R02412, EC 2.7.1.71). Catalysed by shikimate kinase: aroK (J113_17735).
6) Shikimate 3-phosphate <=> 5-O-(1-Carboxyvinyl)-3-phosphoshikimate. Reaction R03460. No gene is listed for this step.
7) 5-O-(1-Carboxyvinyl)-3-phosphoshikimate => Chorismate. 5-O-(1-Carboxyvinyl)-3-phosphoshikimate <=> Chorismate + Orthophosphate (R01714, EC 4.2.3.5). Catalysed by chorismate synthase: J113_17740.

Reaction sequence 3
1) Chorismate <=> Prephenate (R01715, EC 5.4.99.5). Catalysed by chorismate mutase: J113_06635, J113_13055.
2) Prephenate => Phenylpyruvate. Prephenate <=> Phenylpyruvate + H2O + CO2 (R01373, EC 4.2.1.51). Catalysed by prephenate dehydratase: J113_26845.
3) Phenylpyruvate <=> L-Phenylalanine. L-Phenylalanine + 2-Oxoglutarate <=> Phenylpyruvate + L-Glutamate (R00694, EC 2.6.1.9). Catalysed by histidinol-phosphate aminotransferase: J113_11125, J113_26330.

Further reactions
* 3-(4-Hydroxyphenyl)pyruvate <=> L-Tyrosine. L-Tyrosine + 2-Oxoglutarate <=> 3-(4-Hydroxyphenyl)pyruvate + L-Glutamate (R00734, EC 2.6.1.9). Catalysed by histidinol-phosphate aminotransferase: J113_11125, J113_26330.
* L-Arogenate => L-Phenylalanine. L-Arogenate <=> L-Phenylalanine + H2O + CO2 (R00691, EC 4.2.1.51). Catalysed by prephenate dehydratase: J113_26845.
* Indoleglycerol phosphate <=> Indole. Indoleglycerol phosphate <=> Indole + D-Glyceraldehyde 3-phosphate (R02340, EC 4.2.1.20). Catalysed by tryptophan synthase alpha chain: trpA; tryptophan synthase beta chain: J113_11195.
* Indole => L-Tryptophan. L-Serine + Indole <=> L-Tryptophan + H2O (R00674, EC 4.2.1.20). Catalysed by tryptophan synthase alpha chain: trpA; tryptophan synthase beta chain: J113_11195.

The pathway described above: Phenylalanine, tyrosine and tryptophan biosynthesis - Mycobacterium tuberculosis CAS/NITR204
KEGG pathway mtuc00400
Class: Metabolism > Amino acid metabolism
